Model Exported from COBRA Toolbox (hongzhonglu/yeast_GEM_multi_omics_analysis): Biotin metabolism
Organism: Saccharomyces cerevisiae S288C
3 reactions and 2 genes.

1. 8-amino-7-oxononanoate synthase
   H+ + L-alanine + pimeloyl-CoA -> 8-amino-7-oxononanoate + CO2 + CoA  (cytoplasm)
   Note: model.S(601,77) curated (PR #222)

2. adenosylmethionine-8-amino-7-oxononanoate transaminase
   8-amino-7-oxononanoate + S-adenosyl-L-methionine <-> 7,8-diaminononanoate + S-adenosyl-4-methylthio-2-oxobutanoate  (cytoplasm)
   Genes: BIO3 [YNR058W]

3. biotin-[acetyl-CoA-carboxylase] ligase
   ATP + biotin + H+ -> biotinyl-5'-AMP + diphosphate  (cytoplasm)
   Genes: BPL1 [YDL141W]

Genes: BIO3, BPL1